One subsystem of SRR9206389.asm1 (Gibbons-Lab/2021_microbiome_course_data), a genome-scale metabolic model of an organism or community that the file does not name: 90 reactions and 4 genes.
The model file names no subsystems; reactions are grouped by the subsystem or pathway that their identifiers have in BiGG, VMH, KEGG or MetaCyc, so a group may be only a fragment of its pathway.

1. 23cAMP transport via diffusion (extracellular to periplasm)
   2',3'-Cyclic AMP [extracellular space] ⇌ 2',3'-Cyclic AMP [periplasm]

2. 23cCMP transport via diffusion (extracellular to periplasm)
   2',3'-Cyclic CMP [extracellular space] ⇌ 2',3'-Cyclic CMP [periplasm]

3. 23cGMP transport via diffusion (extracellular to periplasm)
   2',3'-Cyclic GMP [extracellular space] ⇌ 2',3'-Cyclic GMP [periplasm]

4. 23cUMP transport via diffusion (extracellular to periplasm)
   2',3'-Cyclic UMP [extracellular space] ⇌ 2',3'-Cyclic UMP [periplasm]

5. N-Acetyl-D-glucosamine transport via diffusion (extracellular to periplasm)
   N-Acetyl-D-glucosamine [extracellular space] ⇌ N-Acetyl-D-glucosamine [periplasm]

6. Adenine transport via diffusion (extracellular to periplasm)
   Adenine [extracellular space] ⇌ Adenine [periplasm]

7. AEP transport via diffusion extracellular to periplasm
   2-Aminoethylphosphonate [extracellular space] ⇌ 2-Aminoethylphosphonate [periplasm]

8. L-alanine transport via diffusion (extracellular to periplasm)
   L-Alanine [extracellular space] ⇌ L-Alanine [periplasm]

9. GlcNAc-anhMurNAc transport via diffusion (extracellular to periplasm)
   N-Acetyl-D-glucosamine(anhydrous)N-Acetylmuramic acid [extracellular space] ⇌ N-Acetyl-D-glucosamine(anhydrous)N-Acetylmuramic acid [periplasm]

10. L-arabinose transport via diffusion (extracellular to periplasm)
   L-Arabinose [extracellular space] ⇌ L-Arabinose [periplasm]

11. L-arginine transport via diffusion (extracellular to periplasm)
   L-Arginine [extracellular space] ⇌ L-Arginine [periplasm]

12. L-asparagine transport via diffusion (extracellular to periplasm)
   L-Asparagine [extracellular space] ⇌ L-Asparagine [periplasm]

13. Butyrate transport via diffusion (extracellular to periplasm)
   Butyrate (n-C4:0) [extracellular space] ⇌ Butyrate (n-C4:0) [periplasm]

14. Cadmium (Cd+2) transport via diffusion (extracellular to periplasm)
   Cadmium [extracellular space] ⇌ Cadmium [periplasm]

15. Choline transport via diffusion (extracellular to periplasm)
   Choline [extracellular space] ⇌ Choline [periplasm]

16. Cellobiose transport transport via diffusion extracellular to periplasm
   Cellobiose [extracellular space] ⇌ Cellobiose [periplasm]

17. Chloramphenicol transport via diffusion (extracellular to periplasm)
   Chloramphenicol [extracellular space] ⇌ Chloramphenicol [periplasm]

18. CO2 transport via diffusion (extracellular to periplasm)
   CO2 [extracellular space] ⇌ CO2 [periplasm]
   Genes: none (spontaneous)

19. L-carnitine transport via diffusion (extracellular to periplasm)
   L-Carnitine [extracellular space] ⇌ L-Carnitine [periplasm]

20. DAMP transport via diffusion (extracellular to periplasm)
   DAMP [extracellular space] ⇌ DAMP [periplasm]

21. Decanoate transport via diffusion (extracellular to periplasm)
   Decanoate (n-C10:0) [extracellular space] ⇌ Decanoate (n-C10:0) [periplasm]

22. DCMP transport via diffusion (extracellular to periplasm)
   DCMP [extracellular space] ⇌ DCMP [periplasm]

23. DGMP transport via diffusion (extracellular to periplasm)
   DGMP [extracellular space] ⇌ DGMP [periplasm]

24. DIMP transport via diffusion (extracellular to periplasm)
   DIMP C10H12N4O7P [extracellular space] ⇌ DIMP C10H12N4O7P [periplasm]

25. Doxorubicin transport via diffusion (extracellular to periplasm)
   Doxorubicin [extracellular space] ⇌ Doxorubicin [periplasm]

26. Deoxyribose transport via diffusion extracellular to periplasm
   Deoxyribose [extracellular space] ⇌ Deoxyribose [periplasm]

27. DTMP transport via diffusion (extracellular to periplasm)
   DTMP [extracellular space] ⇌ DTMP [periplasm]

28. DUMP transport via diffusion (extracellular to periplasm)
   DUMP [extracellular space] ⇌ DUMP [periplasm]

29. D-lactate transport via diffusion (extracellular to periplasm)
   D-Lactate [extracellular space] ⇌ D-Lactate [periplasm]

30. Iron (II) transport via diffusion (extracellular to periplasm)
   Fe2+ [extracellular space] ⇌ Fe2+ [periplasm]
   Genes: k141_33_117

31. L-fucose transport via diffusion (extracellular to periplasm)
   L-Fucose [extracellular space] ⇌ L-Fucose [periplasm]

32. Fusidic acid transport via diffusion (extracellular to periplasm)
   Fusidic acid [extracellular space] ⇌ Fusidic acid [periplasm]

33. Glycerophoglycerol transport via diffusion (extracellular to periplasm)
   Glycerophosphoglycerol [extracellular space] ⇌ Glycerophosphoglycerol [periplasm]

34. Glycero-3-phospho-1-inositol transport via diffusion (extracellular to periplasm)
   Sn-Glycero-3-phospho-1-inositol [extracellular space] ⇌ Sn-Glycero-3-phospho-1-inositol [periplasm]

35. Beta D-galactose transport via diffusion (extracellular to periplasm)
   Beta D-Galactose [extracellular space] ⇌ Beta D-Galactose [periplasm]

36. D-glucuronat transport via diffusion (extracellular to periplasm)
   D-Glucuronate [extracellular space] ⇌ D-Glucuronate [periplasm]

37. L-glutamine transport via diffusion (extracellular to periplasm)
   L-Glutamine [extracellular space] ⇌ L-Glutamine [periplasm]

38. Glycine betaine transport via diffusion (extracellular to periplasm)
   Glycine betaine [extracellular space] ⇌ Glycine betaine [periplasm]

39. Glycerol-2-phosphate transport via diffusion (extracellular to periplasm)
   Glycerol 2-phosphate [extracellular space] ⇌ Glycerol 2-phosphate [periplasm]

40. Glycolate transport via diffusion (extracellular to periplasm)
   Glycolate [extracellular space] ⇌ Glycolate [periplasm]

41. Glycine transport via diffusion (extracellular to periplasm)
   Glycine [extracellular space] ⇌ Glycine [periplasm]

42. Hydrogen peroxide transport via diffusion (external)
   Hydrogen peroxide [extracellular space] ⇌ Hydrogen peroxide [periplasm]
   Genes: none (spontaneous)

43. H2O transport via diffusion (extracellular to periplasm)
   H2O [extracellular space] ⇌ H2O [periplasm]
   Genes: k141_72_61 (can also be spontaneous)

44. H2s transport via diffusion (extracellular to periplasm)
   Hydrogen sulfide [extracellular space] ⇌ Hydrogen sulfide [periplasm]

45. L-histidine transport via diffusion (extracellular to periplasm)
   L-Histidine [extracellular space] ⇌ L-Histidine [periplasm]

46. Hexanoate transport via diffusion (extracellular to periplasm)
   Hexanoate (n-C6:0) [extracellular space] ⇌ Hexanoate (n-C6:0) [periplasm]

47. L-isoleucine transport via diffusion (extracellular to periplasm)
   L-Isoleucine [extracellular space] ⇌ L-Isoleucine [periplasm]

48. IMP transport via diffusion (extracellular to periplasm)
   IMP [extracellular space] ⇌ IMP [periplasm]

49. Indole transport via diffusion (extracellular to periplasm)
   Indole [extracellular space] ⇌ Indole [periplasm]

50. L-alanyl-L-glutamate transport via diffusion (extracellular to periplasm)
   L-alanine-L-glutamate [extracellular space] ⇌ L-alanine-L-glutamate [periplasm]

51. Lactose transport via diffusion (extracellular to periplasm)
   Lactose [extracellular space] ⇌ Lactose [periplasm]

52. L-leucine transport via diffusion (extracellular to periplasm)
   L-Leucine [extracellular space] ⇌ L-Leucine [periplasm]

53. L-lactate transport via diffusion (extracellular to periplasm)
   L-Lactate [extracellular space] ⇌ L-Lactate [periplasm]

54. 2-O-alpha-mannosyl-D-glycerate transport via diffusion (extracellular to periplasm)
   2(alpha-D-Mannosyl)-D-glycerate [extracellular space] ⇌ 2(alpha-D-Mannosyl)-D-glycerate [periplasm]

55. D-mannose transport via diffusion (extracellular to periplasm)
   D-Mannose [extracellular space] ⇌ D-Mannose [periplasm]

56. Methanol transport via diffusion (extracellular to periplasm)
   Methanol [extracellular space] ⇌ Methanol [periplasm]
   Genes: none (spontaneous)

57. L-methionine transport via diffusion (extracellular to periplasm)
   L-Methionine [extracellular space] ⇌ L-Methionine [periplasm]

58. Magnesium (Mg+2) transport via diffusion (extracellular to periplasm)
   Magnesium [extracellular space] ⇌ Magnesium [periplasm]
   Genes: k141_33_206

59. Ammonia transport via diffusion (extracellular to periplasm)
   Ammonium [extracellular space] ⇌ Ammonium [periplasm]
   Genes: none (spontaneous)

60. Nitrite transport via diffusion (extracellular to periplasm)
   Nitrite [extracellular space] ⇌ Nitrite [periplasm]

61. Nitrate transport via diffusion (extracellular to periplasm)
   Nitrate [extracellular space] ⇌ Nitrate [periplasm]

62. Nitric oxide transport via diffusion (extracellular to periplasm)
   Nitric oxide [extracellular space] ⇌ Nitric oxide [periplasm]

63. Oxygen transport via diffusion (extracellular to periplasm)
   O2 [extracellular space] ⇌ O2 [periplasm]
   Genes: none (spontaneous)

64. Octanoate transport via diffusion (extracellular to periplasm)
   Octanoate (n-C8:0) [extracellular space] ⇌ Octanoate (n-C8:0) [periplasm]

65. Ornithine transport via diffusion (extracellular to periplasm)
   Ornithine [extracellular space] ⇌ Ornithine [periplasm]

66. Phenethylacetaldehyde transport via diffusion (extracellular to periplasm)
   Phenylacetaldehyde [extracellular space] ⇌ Phenylacetaldehyde [periplasm]

67. Phenethylamine transport via diffusion (extracellular to periplasm)
   Phenethylamine [extracellular space] ⇌ Phenethylamine [periplasm]

68. Phosphonate transport via diffusion (extracellular to periplasm)
   Phosphonate [extracellular space] ⇌ Phosphonate [periplasm]

69. L-Prolinylglycine transport via diffusion (extracellular to periplasm)
   L-Prolinylglycine [extracellular space] ⇌ L-Prolinylglycine [periplasm]

70. L-proline transport via diffusion (extracellular to periplasm)
   L-Proline [extracellular space] ⇌ L-Proline [periplasm]

71. Phospho-L-serine transport via diffusion (extracellular to periplasm)
   O-Phospho-L-serine [extracellular space] ⇌ O-Phospho-L-serine [periplasm]

72. Putrescine transport via diffusion (extracellular to periplasm)
   Putrescine [extracellular space] ⇌ Putrescine [periplasm]

73. Ribose 5-phosphate transport via diffusion (extracellular to periplasm)
   Alpha-D-Ribose 5-phosphate [extracellular space] ⇌ Alpha-D-Ribose 5-phosphate [periplasm]

74. Raffinose transport transport via diffusion extracellular to periplasm
   Raffinose [extracellular space] ⇌ Raffinose [periplasm]

75. Salmochelin SX via diffusion extracellular to periplasm
   Salmochelin-SX [extracellular space] ⇌ Salmochelin-SX [periplasm]

76. Selenate transport via diffusion (extracellular to periplasm)
   Selenate [extracellular space] ⇌ Selenate [periplasm]

77. Selenite transport via diffusion (extracellular to periplasm)
   Selenite [extracellular space] ⇌ Selenite [periplasm]

78. Sulfite transport via diffusion (extracellular to periplasm)
   Sulfite [extracellular space] ⇌ Sulfite [periplasm]

79. Sulfate transport via diffusion (extracellular to periplasm)
   Sulfate [extracellular space] ⇌ Sulfate [periplasm]
   Genes: k141_94_74

80. Sucrose transport transport via diffusion (extracellular to periplasm)
   Sucrose [extracellular space] ⇌ Sucrose [periplasm]

81. Phospho-L-threonine transport via diffusion (extracellular to periplasm)
   L-Threonine O-3-phosphate [extracellular space] ⇌ L-Threonine O-3-phosphate [periplasm]

82. Trehalose transport via diffusion (extracellular to periplasm)
   Trehalose [extracellular space] ⇌ Trehalose [periplasm]

83. Thiosulfate transport via diffusion (extracellular to periplasm)
   Thiosulfate [extracellular space] ⇌ Thiosulfate [periplasm]

84. Tetracycline transport via diffusion (extracellular to periplasm)
   Tetracycline [extracellular space] ⇌ Tetracycline [periplasm]

85. UDPglucose transport via diffusion (extracellular to periplasm)
   UDPglucose [extracellular space] ⇌ UDPglucose [periplasm]

86. Uric acid transport
   Urate [extracellular space] ⇌ Urate [periplasm]

87. Uracil transport via diffusion (extracellular to periplasm)
   Uracil [extracellular space] ⇌ Uracil [periplasm]

88. L-valine transport via diffusion (extracellular to periplasm)
   L-Valine [extracellular space] ⇌ L-Valine [periplasm]

89. XMP transport via diffusion (extracellular to periplasm)
   Xanthosine 5'-phosphate [extracellular space] ⇌ Xanthosine 5'-phosphate [periplasm]

90. D-xylose transport via diffusion (extracellular to periplasm)
   D-Xylose [extracellular space] ⇌ D-Xylose [periplasm]

Subsystem: Transport, Outer Membrane Porin